# Cardiolipin Biosynthesis CL(12:0/19:0/22:0/i-24:0) (SMP0191402)

Organism: Homo sapiens
Category: Metabolite Pathway / Metabolic

## Description
Cardiolipin (CL) is an important component of the inner mitochondrial membrane where it constitutes about 20% of the total lipid composition. It is essential for the optimal function of numerous enzymes that are involved in mitochondrial energy metabolism (Wikipedia). Cardiolipin biosynthesis occurs mainly in the mitochondria, but there also exists an alternative synthesis route for CDP-diacylglycerol that takes place in the endoplasmic reticulum. This second route may supplement this pathway. All membrane-localized enzymes are coloured dark green in the image. First, dihydroxyacetone phosphate (or glycerone phosphate) from glycolysis is used by the cytosolic enzyme glycerol-3-phosphate dehydrogenase [NAD(+)] to synthesize sn-glycerol 3-phosphate. Second, the mitochondrial outer membrane enzyme glycerol-3-phosphate acyltransferase esterifies an acyl-group to the sn-1 position of sn-glycerol 3-phosphate to form 1-acyl-sn-glycerol 3-phosphate (lysophosphatidic acid or LPA). Third, the enzyme 1-acyl-sn-glycerol-3-phosphate acyltransferase converts LPA into phosphatidic acid (PA or 1,2-diacyl-sn-glycerol 3-phosphate) by esterifying an acyl-group to the sn-2 position of the glycerol backbone. PA is then transferred to the inner mitochondrial membrane to continue cardiolipin synthesis. Fourth, magnesium-dependent phosphatidate cytidylyltransferase catalyzes the conversion of PA into CDP-diacylglycerol. Fifth, CDP-diacylglycerol--glycerol-3-phosphate 3-phosphatidyltransferase synthesizes phosphatidylglycerophosphate (PGP). Sixth, phosphatidylglycerophosphatase and protein-tyrosine phosphatase dephosphorylates PGP to form phosphatidylglycerol (PG). Last, cardiolipin synthase catalyzes the synthesis of cardiolipin by transferring a phosphatidyl group from a second CDP-diacylglycerol to PG. It requires a divalent metal cation cofactor.

## References
PMID 16678169, PMID 21173190, PMID 22409430, PMID 18238778, PMID 16460752, PMID 24549054, PMID 7772607, PMID 14702039, PMID 17974005